Cardiolipin Biosynthesis CL(22:5(4Z,7Z,10Z,13Z,16Z)/20:3(11Z,14Z,17Z)/22:6(4Z,7Z,10Z,13Z,16Z,19Z)/14:0) (SMP0249330)

Organism: Homo sapiens
Category: Metabolite Pathway / Metabolic

Summary
Cardiolipin (CL) is an important component of the inner mitochondrial membrane where it constitutes about 20% of the total lipid composition. It is essential for the optimal function of numerous enzymes that are involved in mitochondrial energy metabolism (Wikipedia). Cardiolipin biosynthesis occurs mainly in the mitochondria, but there also exists an alternative synthesis route for CDP-diacylglycerol that takes place in the endoplasmic reticulum. This second route may supplement this pathway. All membrane-localized enzymes are coloured dark green in the image. First, dihydroxyacetone phosphate (or glycerone phosphate) from glycolysis is used by the cytosolic enzyme glycerol-3-phosphate dehydrogenase [NAD(+)] to synthesize sn-glycerol 3-phosphate. Second, the mitochondrial outer membrane enzyme glycerol-3-phosphate acyltransferase esterifies an acyl-group to the sn-1 position of sn-glycerol 3-phosphate to form 1-acyl-sn-glycerol 3-phosphate (lysophosphatidic acid or LPA). Third, the enzyme 1-acyl-sn-glycerol-3-phosphate acyltransferase converts LPA into phosphatidic acid (PA or 1,2-diacyl-sn-glycerol 3-phosphate) by esterifying an acyl-group to the sn-2 position of the glycerol backbone. PA is then transferred to the inner mitochondrial membrane to continue cardiolipin synthesis. Fourth, magnesium-dependent phosphatidate cytidylyltransferase catalyzes the conversion of PA into CDP-diacylglycerol. Fifth, CDP-diacylglycerol--glycerol-3-phosphate 3-phosphatidyltransferase synthesizes phosphatidylglycerophosphate (PGP). Sixth, phosphatidylglycerophosphatase and protein-tyrosine phosphatase dephosphorylates PGP to form phosphatidylglycerol (PG). Last, cardiolipin synthase catalyzes the synthesis of cardiolipin by transferring a phosphatidyl group from a second CDP-diacylglycerol to PG. It requires a divalent metal cation cofactor.

Reactions among these elements
1. Dihydroxyacetone phosphate + NADH => Glycerol 3-phosphate + NAD; catalyst: Glycerol-3-phosphate dehydrogenase [NAD(+)], cytoplasmic (GPD1)
2. Osbondoyl-CoA + Glycerol 3-phosphate => Coenzyme A + LysoPA(22:5(4Z,7Z,10Z,13Z,16Z)/0:0); catalyst: Glycerol-3-phosphate acyltransferase (GPAM)

Proteins
Glycerol-3-phosphate dehydrogenase [NAD(+)], cytoplasmic (GPD1, P21695); 1-Acyl-sn-glycerol-3-phosphate acyltransferase epsilon (AGPAT5, Q9NUQ2); Phosphatidate cytidylyltransferase 2 (CDS2, O95674); CDP-diacylglycerol--glycerol-3-phosphate 3-phosphatidyltransferase, mitochondrial (PGS1, Q32NB8); Phosphatidylglycerophosphatase and protein-tyrosine phosphatase 1 (PTPMT1, Q8WUK0); Cardiolipin synthase (CRLS1, Q9UJA2); Glycerol-3-phosphate acyltransferase

Genes in the diagram
GPAM

Metabolites
Coenzyme A; Cytidine monophosphate; Cytidine triphosphate; Dihydroxyacetone phosphate; Eicosatrienoyl-CoA; Glycerol 3-phosphate; Hydrogen Ion; LysoPA(22:5(4Z,7Z,10Z,13Z,16Z)/0:0); NAD; NADH; Osbondoyl-CoA; PG(16:0/16:0); Phosphate; Pyrophosphate; Water

References
PMID 16678169, PMID 21173190, PMID 22409430, PMID 16460752, PMID 24549054, PMID 7772607, PMID 14702039, PMID 17974005